tRNA charging in an organism or community that the file does not name
Subsystem of E. coli iJR904 (bioasp/meneco-pp), a genome-scale metabolic model of an organism or community that the file does not name. It holds 20 reactions.
The model file names no subsystems; reactions are grouped by the subsystem or pathway that their identifiers have in BiGG, VMH, KEGG or MetaCyc, so a group may be only a fragment of its pathway.

1. Alanyl-tRNA synthetase, EC 6.1.1.7
   ala-L + ATP C10H12N5O13P3 + TRNA(Ala) -> Diphosphate + AMP C10H12N5O7P + L-Alanyl-tRNA(Ala)  (cytosol)

2. Arginyl-tRNA synthetase, EC 6.1.1.19
   arg-L + ATP C10H12N5O13P3 + TRNA(Arg) -> L-Arginyl-tRNA(Arg) + Diphosphate + AMP C10H12N5O7P  (cytosol)

3. Asparaginyl-tRNA synthetase, EC 6.1.1.22
   asn-L + ATP C10H12N5O13P3 + TRNA Asn C10H17O10PR2 -> L-Asparaginyl-tRNA(Asn) + Diphosphate + AMP C10H12N5O7P  (cytosol)

4. Aspartyl-tRNA synthetase, EC 6.1.1.12, 6.1.1.23
   asp-L + ATP C10H12N5O13P3 + TRNA(Asp) -> L-Aspartyl-tRNA(Asp) + Diphosphate + AMP C10H12N5O7P  (cytosol)

5. Cysteinyl-tRNA synthetase, EC 6.1.1.15, 6.1.1.16
   ATP C10H12N5O13P3 + cys-L + TRNA(Cys) -> Diphosphate + AMP C10H12N5O7P + L-Cysteinyl-tRNA(Cys)  (cytosol)

6. Glutaminyl-tRNA synthetase, EC 6.1.1.18
   ATP C10H12N5O13P3 + gln-L + TRNA(Gln) -> L-Glutaminyl-tRNA(Gln) + Diphosphate + AMP C10H12N5O7P  (cytosol)

7. Glycyl-tRNA synthetase, EC 6.1.1.14
   ATP C10H12N5O13P3 + Glycine + TRNA(Gly) -> Glycyl-tRNA(Gly) + Diphosphate + AMP C10H12N5O7P  (cytosol)

8. Histidyl-tRNA synthetase, EC 6.1.1.21
   ATP C10H12N5O13P3 + his-L + TRNA(His) -> L-Histidyl-tRNA(His) + Diphosphate + AMP C10H12N5O7P  (cytosol)

9. Leucyl-tRNA synthetase, EC 6.1.1.4
   ATP C10H12N5O13P3 + leu-L + TRNA(Leu) -> Diphosphate + L-Leucyl-tRNA(Leu) + AMP C10H12N5O7P  (cytosol)

10. Methionyl-tRNA synthetase, EC 6.1.1.10
   ATP C10H12N5O13P3 + met-L + TRNA(Met) -> L-Methionyl-tRNA (Met) + Diphosphate + AMP C10H12N5O7P  (cytosol)

11. Methionyl-tRNA formyltransferase, EC 2.1.2.9
   10-Formyltetrahydrofolate + L-Methionyl-tRNA (Met) -> H+ + N-Formylmethionyl-tRNA + 5,6,7,8-Tetrahydrofolate  (cytosol)

12. Phenylalanyl-tRNA synthetase, EC 6.1.1.20
   ATP C10H12N5O13P3 + phe-L + TRNA(Phe) -> L-Phenylalanyl-tRNA(Phe) + Diphosphate + AMP C10H12N5O7P  (cytosol)

13. Prolyl-tRNA synthetase, EC 6.1.1.15
   ATP C10H12N5O13P3 + pro-L + TRNA(Pro) -> L-Prolyl-tRNA(Pro) + Diphosphate + AMP C10H12N5O7P  (cytosol)

14. Selenocysteine synthase, EC 2.9.1.1
   Selenophosphate -> H+ + L-Selenocysteinyl-tRNA(Sec) + Phosphate  (cytosol)

15. Seryl-tRNA synthetase, EC 6.1.1.11
   ATP C10H12N5O13P3 + ser-L + TRNA(Ser) -> L-Seryl-tRNA(Ser) + Diphosphate + AMP C10H12N5O7P  (cytosol)

16. Seryl-tRNA synthetase (selenocystein), EC 6.1.1.11
   ATP C10H12N5O13P3 + ser-L + TRNA(SeCys) -> Diphosphate + AMP C10H12N5O7P  (cytosol)

17. Threonyl-tRNA synthetase, EC 6.1.1.3
   ATP C10H12N5O13P3 + thr-L + TRNA(Thr) -> L-Threonyl-tRNA(Thr) + Diphosphate + AMP C10H12N5O7P  (cytosol)

18. Tryptophanyl-tRNA synthetase, EC 6.1.1.2
   ATP C10H12N5O13P3 + TRNA(Trp) + trp-L -> L-Tryptophanyl-tRNA(Trp) + Diphosphate + AMP C10H12N5O7P  (cytosol)

19. Tyrosyl-tRNA synthetase, EC 6.1.1.1
   ATP C10H12N5O13P3 + TRNA(Tyr) + tyr-L -> L-Tyrosyl-tRNA(Tyr) + Diphosphate + AMP C10H12N5O7P  (cytosol)

20. Valyl-tRNA synthetase, EC 6.1.1.9
   ATP C10H12N5O13P3 + TRNA(Val) + val-L -> L-Valyl-tRNA(Val) + Diphosphate + AMP C10H12N5O7P  (cytosol)